Path2Models BMID000000140389: Glycolysis / Gluconeogenesis
Organism: Brucella suis VBI22
42 reactions and 72 genes.
The model assigns no subsystems; reactions are grouped by the KEGG pathway of their KEGG reaction, so a group may be only a fragment of its pathway. Arrows are two-way because the pipeline did not curate directions.

reaction | equation | compartment | EC | gene rule | PMID
MNXR2184_i: D-fructose-1,6-bisphosphate D-glyceraldehyde-3-phosphate-lyase (glycerone-phosphate-forming) | D-fructofuranose 1,6-bisphosphate(4-) <-> D-glyceraldehyde 3-phosphate + glycerone phosphate | intracellular | 4.1.2.13 | BSVBI22_B0863 or MetaCyc_GJTI_2372_MONOMER or MetaCyc_GJTI_3098_MONOMER | -
MNXR2549_i: D-glyceraldehyde-3-phosphate:NAD+ oxidoreductase (phosphorylating) | H(+) + NADH(2-) + 3-phosphonato-D-glyceroyl phosphate(4-) <-> D-glyceraldehyde 3-phosphate + NAD(+) + phosphate | intracellular | 1.2.1.12, 1.2.1.13, 1.2.1.59 | BSVBI22_A1724 | -
MNXR5115_i: D-glyceraldehyde-3-phosphate aldose-ketose-isomerase | glycerone phosphate <-> D-glyceraldehyde 3-phosphate | intracellular | 5.3.1.1 | BSVBI22_A1134 or BSVBI22_B0861 or MetaCyc_GJTI_3096_MONOMER or MetaCyc_GJTI_1154_MONOMER | -
MNXR2550_i: D-glyceraldehyde-3-phosphate:NADP+ oxidoreductase (phosphorylating) | H(+) + 3-phosphonato-D-glyceroyl phosphate(4-) + NADPH <-> NADP(+) + D-glyceraldehyde 3-phosphate + phosphate | intracellular | 1.2.1.13, 1.2.1.59 | BSVBI22_A1724 or MetaCyc_GJTI_1761_MONOMER | -
MNXR6972_i: D-glyceraldehyde 3-phosphate:NADP+ oxidoreductase | H2O + NADP(+) + D-glyceraldehyde 3-phosphate <-> 2 H(+) + 3-phospho-D-glycerate + NADPH | intracellular | 1.2.1.9 | MetaCyc_GJTI_1761_MONOMER | -
MNXR4195_i: 2-Phospho-D-glycerate 2,3-phosphomutase | 3-phospho-D-glycerate <-> 2-phospho-D-glycerate | intracellular | 5.4.2.1, 5.4.2.4 | BSVBI22_B1043 or MetaCyc_GJTI_3280_MONOMER | -
MNXR1898_i: 2-phospho-D-glycerate hydro-lyase (phosphoenolpyruvate-forming) | H2O + phosphoenolpyruvate <-> 2-phospho-D-glycerate | intracellular | 4.2.1.11 | BSVBI22_A1128 or MetaCyc_GJTI_1148_MONOMER | -
MNXR4189_i: ATP:3-phospho-D-glycerate 1-phosphotransferase | 3-phosphonato-D-glyceroyl phosphate(4-) + ADP <-> 3-phospho-D-glycerate + ATP | intracellular | 2.7.2.3 | BSVBI22_A1725 or MetaCyc_GJTI_1762_MONOMER | -
MNXR658_i: Acetaldehyde:NADP+ oxidoreductase | H2O + NADP(+) + acetaldehyde <-> 2 H(+) + acetate + NADPH | intracellular | 1.2.1.3, 1.2.1.4, 1.2.1.5 | BSVBI22_A0210 or BSVBI22_B0899 | -
MNXR657_i: Acetaldehyde:NAD+ oxidoreductase | H2O + acetaldehyde + NAD(+) <-> 2 H(+) + NADH(2-) + acetate | intracellular | 1.17.1.4, 1.2.1.18, 1.2.1.19, 1.2.1.21, 1.2.1.22, 1.2.1.24, 1.2.1.28, 1.2.1.3, 1.2.1.31, 1.2.1.32, 1.2.1.36, 1.2.1.39, 1.2.1.41, 1.2.1.46, 1.2.1.47, 1.2.1.48, 1.2.1.5, 1.2.1.69, 1.2.1.8, 1.5.1.12 | BSVBI22_A0210 or BSVBI22_B0899 or MetaCyc_GJTI_2625_MONOMER or MetaCyc_GJTI_2899_MONOMER or MetaCyc_GJTI_3135_MONOMER or MetaCyc_GJTI_3241_MONOMER or MetaCyc_GJTI_3287_MONOMER or MetaCyc_GJTI_3306_MONOMER or MetaCyc_GJTI_3390_MONOMER or MetaCyc_GJTI_3406_MONOMER or MetaCyc_GJTI_204_MONOMER or MetaCyc_GJTI_212_MONOMER or MetaCyc_GJTI_373_MONOMER | -
MNXR453_i: Acetate:CoA ligase (AMP-forming) | diphosphate(3-) + AMP + acetyl-CoA(4-) <-> CoA + acetate + ATP | intracellular | 6.2.1.1 | BSVBI22_A1807 or BSVBI22_B0446 or MetaCyc_GJTI_2676_MONOMER or MetaCyc_GJTI_1844_MONOMER | -
MNXR9724_i: Acetate:CoA ligase (ADP-forming) | CoA + acetate + ATP <-> acetyl-CoA(4-) + ADP + phosphate | intracellular | 6.2.1.13 | BSVBI22_A1807 or BSVBI22_B0446 or MetaCyc_GJTI_2676_MONOMER or MetaCyc_GJTI_1844_MONOMER | -
MNXR15075_i: acetyl-CoA:enzyme N6-(dihydrolipoyl)lysine S-acetyltransferase | dihydrolipoylprotein + acetyl-CoA(4-) <-> CoA + [Dihydrolipoyllysine-residue acetyltransferase] S-acetyldihydrolipoyllysine | intracellular | 2.3.1.12 | BSVBI22_A1123 or BSVBI22_B0033 or BSVBI22_A1122 or BSVBI22_A1124 or BSVBI22_A1125 or BSVBI22_A1914 or BSVBI22_B0521 | -
MNXR59470_i: R03270 | H(+) + [Dihydrolipoyllysine-residue acetyltransferase] S-acetyldihydrolipoyllysine + Thiamine diphosphate <-> 2-Hydroxyethyl-ThPP + Enzyme N6-(lipoyl)lysine | intracellular | 1.2.4.1 | BSVBI22_A1124 or BSVBI22_A1125 or BSVBI22_A1122 or BSVBI22_A1123 or BSVBI22_A1914 or BSVBI22_B0033 or BSVBI22_B0521 | -
MNXR59103_i: pyruvate:thiamin diphosphate acetaldehydetransferase (decarboxylating) | H(+) + H(+) + pyruvate + Thiamine diphosphate <-> CO(2) + 2-Hydroxyethyl-ThPP | intracellular | 1.2.4.1, 2.2.1.6, 4.1.1.1 | BSVBI22_A1124 or BSVBI22_A1125 or BSVBI22_A1382 or BSVBI22_A1383 or BSVBI22_B0936 or BSVBI22_A1122 or BSVBI22_A1123 or BSVBI22_A1914 or BSVBI22_B0033 or BSVBI22_B0521 or MetaCyc_GJTI_1144_MONOMER or MetaCyc_GJTI_1145_MONOMER | -
MNXR4383_i: ATP:oxaloacetate carboxy-lyase (transphosphorylating;phosphoenolpyruvate-forming) | CO(2) + ADP + phosphoenolpyruvate <-> ATP + oxaloacetate | intracellular | 4.1.1.49 | BSVBI22_A2085 or MetaCyc_GJTI_2132_MONOMER | -
MNXR55831_i: GTP:oxaloacetate carboxy-lyase (adding GTP;phosphoenolpyruvate-forming) | H(+) + oxaloacetate + GTP <-> CO(2) + GDP(2-) + phosphoenolpyruvate | intracellular | 4.1.1.32 | BSVBI22_A2085 or MetaCyc_GJTI_2132_MONOMER | -
MNXR56605_i: pyruvate:ferredoxin 2-oxidoreductase (CoA-acetylating) | H(+) + CO(2) + reduced ferredoxin + acetyl-CoA(4-) <-> CoA + oxidized ferredoxin + pyruvate | intracellular | 1.2.7.-, 1.2.7.1 | BSVBI22_A1122 or BSVBI22_A1123 or BSVBI22_A1124 or BSVBI22_A1125 or BSVBI22_A1914 or BSVBI22_B0033 or BSVBI22_B0521 | -
MNXR4545_i: ATP:pyruvate 2-O-phosphotransferase | pyruvate + ATP <-> H(+) + ADP + phosphoenolpyruvate | intracellular | 2.7.1.40 | BSVBI22_A1744 or BSVBI22_A0690 or MetaCyc_GJTI_1781_MONOMER | -
MNXR57656_i: ITP:oxaloacetate carboxy-lyase (adding ITP; phosphoenolpyruvate-forming) | H(+) + CO(2) + phosphoenolpyruvate + IDP <-> ITP(3-) + oxaloacetate | intracellular | 4.1.1.32, 4.1.1.49 | BSVBI22_A2085 | -
MNXR3215_i: (S)-Lactate:NAD+ oxidoreductase | H(+) + NADH(2-) + pyruvate <-> (S)-lactate + NAD(+) | intracellular | 1.1.1.27 | BSVBI22_B0911 or MetaCyc_GJTI_2465_MONOMER or MetaCyc_GJTI_3147_MONOMER | -
MNXR648_i: ethanol:NAD+ oxidoreductase | H(+) + NADH(2-) + acetaldehyde <-> ethanol + NAD(+) | intracellular | 1.1.1.1, 1.1.1.6, 1.1.1.71, 1.1.1.78 | BSVBI22_A0203 or BSVBI22_A1057 | -
MNXR649_i: Ethanol:NADP+ oxidoreductase | H(+) + NADPH + acetaldehyde <-> ethanol + NADP(+) | intracellular | 1.1.1.1, 1.1.1.184, 1.1.1.191, 1.1.1.2, 1.1.1.21, 1.1.1.215, 1.1.1.263, 1.1.1.265, 1.1.1.283, 1.1.1.71, 1.1.1.72, 1.1.1.79, 1.1.1.91 | BSVBI22_A0203 or BSVBI22_A1057 | -
MNXR59803_i: ethanol:cytochrome c oxidoreductase | 2 H(+) + 2 ferrocytochrome c + acetaldehyde <-> 2 ferricytochrome c + ethanol | intracellular | 1.1.2.8 | BSVBI22_A0203 or BSVBI22_A1057 | -
MNXR61040_i: ethanol:cytochrome c oxidoreductase | 2 H(+) + 2 a reduced cytochrome cL + acetaldehyde <-> ethanol + 2 Cytochrome cL | intracellular | 1.1.2.7 | BSVBI22_A0203 or BSVBI22_A1057 | -
MNXR60456_i: enzyme N6-(dihydrolipoyl)lysine:NAD+ oxidoreductase | H(+) + NADH(2-) + Enzyme N6-(lipoyl)lysine <-> dihydrolipoylprotein + NAD(+) | intracellular | 1.8.1.4 | BSVBI22_A1122 or BSVBI22_A1914 or BSVBI22_B0521 or BSVBI22_A1918 or BSVBI22_A1919 or BSVBI22_B0032 or BSVBI22_B0518 or BSVBI22_B0519 or BSVBI22_B0520 or BSVBI22_A1123 or BSVBI22_A1124 or BSVBI22_A1125 or BSVBI22_B0033 | -
MNXR39683_i: D-Fructose-1,6-bisphosphate 1-phosphohydrolase | H2O + D-fructofuranose 1,6-bisphosphate(4-) <-> beta-D-fructofuranose 6-phosphate(2-) + phosphate | intracellular | 3.1.3.11 | BSVBI22_A1269 or BSVBI22_B0864 or MetaCyc_GJTI_3099_MONOMER or MetaCyc_GJTI_1292_MONOMER | -
MNXR35757_i: alpha-D-Glucose 6-phosphate ketol-isomerase | beta-D-fructofuranose 6-phosphate(2-) <-> alpha-D-glucose 6-phosphate(2-) | intracellular | 5.3.1.9 | BSVBI22_A0286 or MetaCyc_GJTI_291_MONOMER | -
MNXR34277_i: alpha-D-Glucose 1-phosphate 1,6-phosphomutase | alpha-D-glucose 6-phosphate(2-) <-> alpha-D-glucose 1-phosphate(2-) | intracellular | 5.4.2.10, 5.4.2.2, 5.4.2.5, 5.4.2.6, 5.4.2.8 | BSVBI22_A0058 or MetaCyc_GJTI_2574_MONOMER or MetaCyc_GJTI_59_MONOMER | -
MNXR6501_i: alpha-D-Glucose 6-phosphate ketol-isomerase | alpha-D-glucose 6-phosphate(2-) <-> beta-D-glucose 6-phosphate(2-) | intracellular | 5.1.3.15, 5.3.1.9 | BSVBI22_A0286 | -
MNXR31472_i: D-glucose-6-phosphate aldose-ketose-isomerase | beta-D-fructofuranose 6-phosphate(2-) <-> beta-D-glucose 6-phosphate(2-) | intracellular | 5.3.1.9 | BSVBI22_A0286 or MetaCyc_GJTI_291_MONOMER | -
MNXR5673_i: ATP:beta-D-glucose 6-phosphotransferase | H(+) + beta-D-glucose 6-phosphate(2-) + ADP <-> beta-D-glucose + ATP | intracellular | 2.7.1.1, 2.7.1.2 | BSVBI22_B1040 or MetaCyc_GJTI_3277_MONOMER | -
MNXR6549_i: D-glucose 1-epimerase | beta-D-glucose <-> alpha-D-glucose | intracellular | 5.1.3.3 | BSVBI22_A0853 | -
MNXR14890_i: ATP:alpha-D-glucose 6-phosphotransferase | H(+) + alpha-D-glucose 6-phosphate(2-) + ADP <-> ATP + alpha-D-glucose | intracellular | 2.7.1.1, 2.7.1.2 | BSVBI22_B1040 | -
MNXR14892_i: alpha-D-Glucose 6-phosphate phosphohydrolase | H2O + alpha-D-glucose 6-phosphate(2-) <-> phosphate + alpha-D-glucose | intracellular | 3.1.3.9 | BSVBI22_B1040 | -
MNXR14977_i: Polyphosphate:D-glucose 6-phosphotransferase | an oligophosphate + alpha-D-glucose <-> an oligophosphate + alpha-D-glucose 6-phosphate(2-) | intracellular | 2.7.1.63 | BSVBI22_B1040 | -
MNXR14975_i: Polyphosphate:D-glucose 6-phosphotransferase | beta-D-glucose + an oligophosphate <-> an oligophosphate + beta-D-glucose 6-phosphate(2-) | intracellular | 2.7.1.63 | BSVBI22_B1040 | -
MNXR18585_i: ADP:D-glucose 6-phosphotransferase | H(+) + AMP + beta-D-glucose 6-phosphate(2-) <-> beta-D-glucose + ADP | intracellular | 2.7.1.147 | BSVBI22_B1040 | -
MNXR18584_i: ADP:D-glucose 6-phosphotransferase | H(+) + AMP + alpha-D-glucose 6-phosphate(2-) <-> ADP + alpha-D-glucose | intracellular | 2.7.1.147 | BSVBI22_B1040 | -
MNXR39694_i: ATP:D-fructose-6-phosphate 1-phosphotransferase | H(+) + D-fructofuranose 1,6-bisphosphate(4-) + ADP <-> ATP + beta-D-fructofuranose 6-phosphate(2-) | intracellular | 2.7.1.11 | BSVBI22_A1269 or BSVBI22_B0864 | -
MNXR39702_i: ADP:D-fructose-6-phosphate 1-phosphotransferase | H(+) + AMP + D-fructofuranose 1,6-bisphosphate(4-) <-> ADP + beta-D-fructofuranose 6-phosphate(2-) | intracellular | 2.7.1.146 | BSVBI22_A1269 or BSVBI22_B0864 | -
MNXR1775_i: 3-phospho-D-glycerate 1,2-phosphomutase | H(+) + 2,3-bisphosphonato-D-glycerate(5-) <-> 3-phosphonato-D-glyceroyl phosphate(4-) | intracellular | 5.4.2.1, 5.4.2.4 | MetaCyc_GJTI_3280_MONOMER | -

Genes: BSVBI22_B0863, MetaCyc_GJTI_2372_MONOMER, MetaCyc_GJTI_3098_MONOMER, BSVBI22_A0210, BSVBI22_B0899, MetaCyc_GJTI_2625_MONOMER, MetaCyc_GJTI_2899_MONOMER, MetaCyc_GJTI_3135_MONOMER, MetaCyc_GJTI_3241_MONOMER, MetaCyc_GJTI_3287_MONOMER, MetaCyc_GJTI_3306_MONOMER, MetaCyc_GJTI_3390_MONOMER, MetaCyc_GJTI_3406_MONOMER, MetaCyc_GJTI_204_MONOMER, MetaCyc_GJTI_212_MONOMER, MetaCyc_GJTI_373_MONOMER, BSVBI22_A0203, BSVBI22_A1057, BSVBI22_A1124, BSVBI22_A1125, BSVBI22_A1382, BSVBI22_A1383, BSVBI22_B0936, BSVBI22_A1122, BSVBI22_A1123, BSVBI22_A1914, BSVBI22_B0033, BSVBI22_B0521, MetaCyc_GJTI_1144_MONOMER, MetaCyc_GJTI_1145_MONOMER, BSVBI22_A1744, BSVBI22_A0690, MetaCyc_GJTI_1781_MONOMER, BSVBI22_A1128, MetaCyc_GJTI_1148_MONOMER, BSVBI22_B1043, MetaCyc_GJTI_3280_MONOMER, BSVBI22_A1724, BSVBI22_A1134, BSVBI22_B0861, MetaCyc_GJTI_3096_MONOMER, MetaCyc_GJTI_1154_MONOMER, BSVBI22_A1269, BSVBI22_B0864, MetaCyc_GJTI_3099_MONOMER, MetaCyc_GJTI_1292_MONOMER, BSVBI22_A0286, MetaCyc_GJTI_291_MONOMER, BSVBI22_A0058, MetaCyc_GJTI_2574_MONOMER, MetaCyc_GJTI_59_MONOMER, BSVBI22_B1040, MetaCyc_GJTI_3277_MONOMER, BSVBI22_A0853, BSVBI22_A1918, BSVBI22_A1919, BSVBI22_B0032, BSVBI22_B0518, BSVBI22_B0519, BSVBI22_B0520, BSVBI22_A1725, MetaCyc_GJTI_1762_MONOMER, BSVBI22_A2085, MetaCyc_GJTI_2132_MONOMER, BSVBI22_A1807, BSVBI22_B0446, MetaCyc_GJTI_2676_MONOMER, MetaCyc_GJTI_1844_MONOMER, BSVBI22_B0911, MetaCyc_GJTI_2465_MONOMER, MetaCyc_GJTI_3147_MONOMER, MetaCyc_GJTI_1761_MONOMER